Methane metabolism in Campylobacter coli 1957
Subsystem of AGORA2 Campylobacter coli 1957, a genome-scale metabolic model of Campylobacter coli 1957, version 2.01. It holds 3 reactions and 2 genes.

1. alpha,beta-Dihydroxyethyl-TPP:formaldehyde glycolaldehydetransferase (FALDGAT)
   alpha,beta-Dihydroxyethyl-ThDP + formaldehyde ⇌ glycerone + H+ + Thiamine diphosphate  (cytosol)
   Genes: WP_002810743.1

2. D-Xylulose-5-phosphate:formaldehyde glycolaldehydetransferase (X5PGAT)
   formaldehyde + D-xylulose 5-phosphate(2-) ⇌ glycerone + Glyceraldehyde 3-phosphate  (cytosol)
   Genes: WP_002810743.1

3. 5,10-Methylenetetrahydromethanopterin: NADP+ Oxidoreductase (MTHMOR)
   5,10-Methylenetetrahydromethanopterin + NADP+ ⇌ 5,10-Methenyl-5,6,7,8-tetrahydromethanopterin + NADPH  (cytosol)
   Genes: FOC43_RS00105 [WP_002779346.1]